One subsystem of AGORA2 Lactobacillus reuteri SD2112 ATCC 55730, a genome-scale metabolic model of Lactobacillus reuteri SD2112 ATCC 55730, version 2.01: 8 reactions and 4 genes.
Reactions are grouped by the subsystem they have in other AGORA2 strains.

reaction | equation | compartment | EC | gene rule | PMID
acetyl-CoA C-acyltransferase (butanoyl-CoA) (r) | Acetyl-CoA + Butanoyl-CoA ⇌ 3-Oxohexanoyl-CoA + CoA | cytoplasm | 2.3.1.16 | 491077.3.peg.310 or 491077.3.peg.310 | -
acetyl-CoA C-acyltransferase (hexanoyl-CoA) (r) | Acetyl-CoA + Hexanoyl-CoA (n-C6:0CoA) ⇌ 3-Oxooctanoyl-CoA + CoA | cytoplasm | 2.3.1.16 | 491077.3.peg.310 | -
acetyl-CoA C-acyltransferase (octanoyl-CoA) (r) | Acetyl-CoA + Octanoyl-CoA (n-C8:0CoA) ⇌ 3-Oxodecanoyl-CoA + CoA | cytoplasm | 2.3.1.16 | 491077.3.peg.310 | -
acetyl-CoA C-acyltransferase (decanoyl-CoA) (r) | Acetyl-CoA + Decanoyl-CoA (n-C10:0CoA) ⇌ 3-Oxododecanoyl-CoA + CoA | cytoplasm | 2.3.1.16 | 491077.3.peg.310 | -
acetyl-CoA C-acyltransferase (dodecanoyl-CoA) (r) | Acetyl-CoA + Dodecanoyl-CoA (n-C12:0CoA) ⇌ 3-Oxotetradecanoyl-CoA + CoA | cytoplasm | 2.3.1.16 | 491077.3.peg.310 | -
acetyl-CoA C-acyltransferase (tetradecanoyl-CoA) (r) | Acetyl-CoA + Tetradecanoyl-CoA (n-C14:0CoA) ⇌ 3-oxopalmitoyl-CoA(4-) + CoA | cytoplasm | 2.3.1.16 | 491077.3.peg.310 | -
Acetyl Coenzyme A Acp Transacylase | acyl carrier protein + Acetyl-CoA ⇌ Acetyl-ACP + CoA | cytoplasm | 2.3.1.38 | 491077.3.peg.1897 and 491077.3.peg.1901 | -
Malonyl Coenzyme A-Acp Transacylase | acyl carrier protein + Malonyl-CoA ⇌ CoA + Malonyl-[acyl-carrier protein] | cytoplasm | 2.3.1.85 | 491077.3.peg.1899 | -

Subsystem: Fatty acid oxidation